A KEGG organism pathway
Organism: Caloramator sp. Dgby_cultured_2 (Prokaryotes > Bacteria > Clostridia > Caloramator)
Projected from a reference pathway through KEGG orthologs, so not all of it need apply to this organism.

Reactions:
Phenylpyruvate <=> L-Phenylalanine. L-Phenylalanine + 2-Oxoglutarate <=> Phenylpyruvate + L-Glutamate (R00694, EC 2.6.1.1, 2.6.1.9). Catalysed by aspartate aminotransferase: PWK10_08465; histidinol-phosphate aminotransferase: PWK10_02655.

The pathway described above: Phenylalanine metabolism - Caloramator sp. Dgby_cultured_2
KEGG pathway cald00360
Class: Metabolism > Amino acid metabolism
